One subsystem of 2025-01-21-gap-filled-all-independent (C-CoMP-STC/GEM-mit1002), a genome-scale metabolic model of an organism or community that the file does not name: 6 reactions and 2 genes.
The model file names no subsystems; reactions are grouped by the subsystem or pathway that their identifiers have in BiGG, VMH, KEGG or MetaCyc, so a group may be only a fragment of its pathway.

- H2O + LACT ⇌ D-Glucose + Galactose in the cytosol. Lactose galactohydrolase (EC 3.2.1.108, 3.2.1.23), encoded by 225_gene.
- D-Glucose + Maltopentaose → H2O + Maltohexaose in the cytosol. Maltodextrin glucosidase (maltohexaose), no gene assigned.
- Phosphate + Maltohexaose ⇌ Glucose-1-phosphate + Maltopentaose in the cytosol. Maltodextrin phosphorylase (maltohexaose), encoded by 1473_gene.
- Phosphate + Maltopentaose ⇌ Glucose-1-phosphate + Maltotetraose in the cytosol. Maltodextrin phosphorylase (maltopentaose), encoded by 1473_gene.
- H2O + Maltopentaose → D-Glucose + Maltotetraose in the cytosol. Maltodextrin glucosidase (maltopentaose), no gene assigned. Closed in the default model.
- N-Acetyl-D-glucosamine1-phosphate + 2 H+ + UMP → H2O + UDP-N-acetylglucosamine in the cytosol. UDP-N-acetyl-D-glucosamine pyrophosphohydrolase (periplasm) (EC 3.6.1.45), no gene assigned.

Subsystem: Alternate Carbon Metabolism